Path2Models BMID000000141491: Zeatin biosynthesis
Organism: Herminiimonas arsenicoxydans
1 reaction and 1 gene.
The model assigns no subsystems; reactions are grouped by the KEGG pathway of their KEGG reaction, so a group may be only a fragment of its pathway. Arrows are two-way because the pipeline did not curate directions.

1. delta2-isopentenyl-diphosphate:tRNA isopentenyltransferase (MNXR59223_i), EC 2.5.1.75, 2.5.1.8
   Dimethylallyl diphosphate + polynucleotide <=> diphosphate(3-) + tRNA containing 6-isopentenyladenosine  (intracellular)
   Genes: HEAR0405